# Cardiolipin Biosynthesis CL(22:5(4Z,7Z,10Z,13Z,16Z)/16:0/22:6(4Z,7Z,10Z,13Z,16Z,19Z)/22:6(4Z,7Z,10Z,13Z,16Z,19Z)) (SMP0029845, PW030722)

Organism: Homo sapiens
Category: Metabolic

## Description
Cardiolipin (CL) is an important component of the inner mitochondrial membrane where it constitutes about 20% of the total lipid composition. It is essential for the optimal function of numerous enzymes that are involved in mitochondrial energy metabolism. (Wikipedia) Cardiolipin biosynthesis occurs mainly in the mitochondria, but there also exists an alternative synthesis route for CDP-diacylglycerol that takes place in the endoplasmic reticulum. This second route may supplement this pathway. All membrane-localized enzymes are coloured dark green in the image. First, dihydroxyacetone phosphate (or glycerone phosphate) from glycolysis is used by the cytosolic enzyme glycerol-3-phosphate dehydrogenase [NAD(+)] to synthesize sn-glycerol 3-phosphate. Second, the mitochondrial outer membrane enzyme glycerol-3-phosphate acyltransferase esterifies an acyl-group to the sn-1 position of sn-glycerol 3-phosphate to form 1-acyl-sn-glycerol 3-phosphate (lysophosphatidic acid or LPA). Third, the enzyme 1-acyl-sn-glycerol-3-phosphate acyltransferase converts LPA into phosphatidic acid (PA or 1,2-diacyl-sn-glycerol 3-phosphate) by esterifying an acyl-group to the sn-2 position of the glycerol backbone. PA is then transferred to the inner mitochondrial membrane to continue cardiolipin synthesis. Fourth, magnesium-dependent phosphatidate cytidylyltransferase catalyzes the conversion of PA into CDP-diacylglycerol. Fifth, CDP-diacylglycerol--glycerol-3-phosphate 3-phosphatidyltransferase synthesizes phosphatidylglycerophosphate (PGP). Sixth, phosphatidylglycerophosphatase and protein-tyrosine phosphatase dephosphorylates PGP to form phosphatidylglycerol (PG). Last, cardiolipin synthase catalyzes the synthesis of cardiolipin by transferring a phosphatidyl group from a second CDP-diacylglycerol to PG. It requires a divalent metal cation cofactor.

## Reactions
1. NADH + Dihydroxyacetone phosphate + Hydrogen Ion => NAD + Glycerol 3-phosphate; enzyme: Glycerol-3-phosphate dehydrogenase [NAD(+)], cytoplasmic (GPD1)
2. Osbondoyl-CoA + Glycerol 3-phosphate => Coenzyme A + LPA(22:5(4Z,7Z,10Z,13Z,16Z)/0:0); enzyme: Glycerol-3-phosphate acyltransferase 1, mitochondrial (GPAM)
3. Palmityl-CoA + LPA(22:5(4Z,7Z,10Z,13Z,16Z)/0:0) => Coenzyme A + PA(22:5(4Z,7Z,10Z,13Z,16Z)/16:0); enzyme: 1-acyl-sn-glycerol-3-phosphate acyltransferase epsilon (AGPAT5)
4. Cytidine triphosphate + PA(22:5(4Z,7Z,10Z,13Z,16Z)/16:0) => Pyrophosphate + CDP-DG(22:5(4Z,7Z,10Z,13Z,16Z)/16:0); enzyme: Phosphatidate cytidylyltransferase 2 (CDS2); EC 2.7.7.41
5. Glycerol 3-phosphate + CDP-DG(22:5(4Z,7Z,10Z,13Z,16Z)/16:0) => Cytidine monophosphate + PGP(22:5(4Z,7Z,10Z,13Z,16Z)/16:0); enzyme: CDP-diacylglycerol--glycerol-3-phosphate 3-phosphatidyltransferase, mitochondrial (PGS1); EC 2.7.8.5
6. Water + PGP(22:5(4Z,7Z,10Z,13Z,16Z)/16:0) => PG(22:5(4Z,7Z,10Z,13Z,16Z)/16:0) + Phosphate; enzyme: Phosphatidylglycerophosphatase and protein-tyrosine phosphatase 1 (PTPMT1)
7. PG(22:5(4Z,7Z,10Z,13Z,16Z)/16:0) + CDP-DG(22:6(4Z,7Z,10Z,13Z,16Z,19Z)/22:6(4Z,7Z,10Z,13Z,16Z,19Z)) => Cytidine monophosphate + CL(22:5(4Z,7Z,10Z,13Z,16Z)/16:0/22:6(4Z,7Z,10Z,13Z,16Z,19Z)/22:6(4Z,7Z,10Z,13Z,16Z,19Z)); enzyme: Cardiolipin synthase (CRLS1)

## Linked pathways
Glycolysis via Dihydroxyacetone phosphate

## Proteins
Phosphatidate cytidylyltransferase 2 (CDS2, O95674); Cardiolipin synthase (CRLS1, Q9UJA2); CDP-diacylglycerol--glycerol-3-phosphate 3-phosphatidyltransferase, mitochondrial (PGS1, Q32NB8); Glycerol-3-phosphate acyltransferase 1, mitochondrial (GPAM, Q9HCL2); Glycerol-3-phosphate dehydrogenase [NAD(+)], cytoplasmic (GPD1, P21695); Phosphatidylglycerophosphatase and protein-tyrosine phosphatase 1 (PTPMT1, Q8WUK0); 1-acyl-sn-glycerol-3-phosphate acyltransferase epsilon (AGPAT5, Q9NUQ2)

## Metabolites
CDP-DG(22:5(4Z,7Z,10Z,13Z,16Z)/16:0); CDP-DG(22:6(4Z,7Z,10Z,13Z,16Z,19Z)/22:6(4Z,7Z,10Z,13Z,16Z,19Z)); CL(22:5(4Z,7Z,10Z,13Z,16Z)/16:0/22:6(4Z,7Z,10Z,13Z,16Z,19Z)/22:6(4Z,7Z,10Z,13Z,16Z,19Z)); Coenzyme A; Cytidine monophosphate; Cytidine triphosphate; Dihydroxyacetone phosphate; Glycerol 3-phosphate; Hydrogen Ion; LPA(22:5(4Z,7Z,10Z,13Z,16Z)/0:0); NAD; NADH; Osbondoyl-CoA; PA(22:5(4Z,7Z,10Z,13Z,16Z)/16:0); PG(22:5(4Z,7Z,10Z,13Z,16Z)/16:0); PGP(22:5(4Z,7Z,10Z,13Z,16Z)/16:0); Palmityl-CoA; Phosphate; Pyrophosphate; Water

## References
PMID 16678169, PMID 21173190, PMID 22409430, PMID 18238778, PMID 16460752, PMID 24549054, PMID 7772607, PMID 14702039, PMID 17974005